Fructose and mannose metabolism in Streptococcus pneumoniae NP127
Subsystem of AGORA2 Streptococcus pneumoniae NP127, a genome-scale metabolic model of Streptococcus pneumoniae NP127, version 2.01. It holds 8 reactions and 8 genes.

1. D-Fructose 1-Phosphate D-Glyceraldehyde-3-Phosphate-Lyase (FBA2), EC 4.1.2.13
   D-Fructose 1-phosphate ⇌ Dihydroxyacetone phosphate + D-Glyceraldehyde  (cytosol)
   Genes: SPAR145_RS06350

2. L-fuculose 1-phosphate aldolase (FCLPA), EC 4.1.2.17
   L-Fuculose 1-phosphate ⇌ Dihydroxyacetone phosphate + (S)-lactaldehyde  (cytosol)
   Genes: SPAR145_RS14145

3. L-fucose isomerase (FCI), EC 5.3.1.25
   L-fucose ⇌ L-fuculose  (cytosol)
   Genes: SPAR145_RS14105

4. L-fuculokinase (FCLK), EC 2.7.1.51
   ATP + L-fuculose → ADP + L-Fuculose 1-phosphate + proton  (cytosol)
   Genes: SPAR145_RS14150

5. Hexokinase (D-Fructose:ATP) (HEX7), EC 2.7.1.1, 2.7.1.4
   ATP + D-Fructose → ADP + D-Fructose 6-phosphate + proton  (cytosol)
   Genes: SPAR145_RS11625

6. mannitol-1-phosphate 5-dehydrogenase (M1PD), EC 1.1.1.17
   D-Mannitol 1-phosphate + Nicotinamide adenine dinucleotide ⇌ D-Fructose 6-phosphate + proton + Nicotinamide adenine dinucleotide - reduced  (cytosol)
   Genes: SPAR145_RS05440

7. Mannose-6-Phosphate Isomerase (MAN6PI), EC 5.3.1.8
   D-Mannose 6-phosphate ⇌ D-Fructose 6-phosphate  (cytosol)
   Genes: SPAR145_RS06940

8. Alpha-galactosidase (EC 3.2.1.22) (MANA4)
   Water + mannotriose (beta-1,4) ⇌ D-Galactose + Melibiose  (cytosol)
   Genes: SPAR145_RS12430

Genes: SPAR145_RS06350, SPAR145_RS14105, SPAR145_RS14150, SPAR145_RS14145, SPAR145_RS11625, SPAR145_RS05440, SPAR145_RS06940, SPAR145_RS12430